iANig1029 (ZenglerLab/AspergillusGEM): Nucleotide Metabolism
Organism: an organism or community that the file does not name
171 reactions and 121 genes.

reaction | equation | compartment | EC | gene rule | PMID
ADA: Adenosine deaminase | Adenosine + H+ + H2O → Inosine + Ammonium | _c | 3.5.4.4 | ANiger1015_11578 or ANiger1015_11259 or ANiger1015_3404 | -
PUNP5: Purine-nucleoside phosphorylase (Inosine) | Inosine + Phosphate ⇌ Hypoxanthine + Alpha-D-Ribose 1-phosphate | _c | 2.4.2.1, 2.4.2.15 | ANiger1015_3908 | -
HXPRT: Hypoxanthine phosphoribosyltransferase (Hypoxanthine) | Hypoxanthine + 5-Phospho-alpha-D-ribose 1-diphosphate → IMP + Diphosphate | _c | 2.4.2.8 | ANiger1015_2532 | -
ADSS: Adenylosuccinate synthase | L-Aspartate + GTP + IMP → N6-(1,2-Dicarboxyethyl)-AMP + GDP + 2 H+ + Phosphate | _c | 6.3.4.4 | ANiger1015_2694 | -
ADSL1r: Adenylsuccinate lyase | N6-(1,2-Dicarboxyethyl)-AMP ⇌ AMP + Fumarate | _c | 4.3.2.2 | ANiger1015_1819 or ANiger1015_572 | -
ADSL2r: Adenylosuccinate lyase | (S)-2-[5-Amino-1-(5-phospho-D-ribosyl)imidazole-4-carboxamido]succinate ⇌ 5-Amino-1-(5-Phospho-D-ribosyl)imidazole-4-carboxamide + Fumarate | _c | 4.3.2.2 | ANiger1015_1819 or ANiger1015_572 | -
AICART: Phosphoribosylaminoimidazolecarboxamide formyltransferase | 10-Formyltetrahydrofolate + 5-Amino-1-(5-Phospho-D-ribosyl)imidazole-4-carboxamide ⇌ 5-Formamido-1-(5-phospho-D-ribosyl)imidazole-4-carboxamide + 5,6,7,8-Tetrahydrofolate | _c | 2.1.2.3 | ANiger1015_858 | -
IMPC: IMP cyclohydrolase | H2O + IMP ⇌ 5-Formamido-1-(5-phospho-D-ribosyl)imidazole-4-carboxamide | _c | 2.1.2.3, 3.5.4.10 | ANiger1015_2092 or ANiger1015_673 or ANiger1015_178 | -
IMPD: IMP dehydrogenase | H2O + IMP + NAD+ → H+ + NADH + Xanthosine 5'-phosphate | _c | 1.1.1.205 | ANiger1015_858 | -
GMPS2: GMP synthase | ATP + L-Glutamine + H2O + Xanthosine 5'-phosphate → AMP + L-Glutamate + GMP + 2 H+ + Diphosphate | _c | 6.3.5.2 | ANiger1015_6576 | -
GK1: Guanylate kinase (GMP:ATP) | ATP + GMP ⇌ ADP + GDP | _c | 2.7.4.8 | ANiger1015_10754 or ANiger1015_10753 | -
GK2: Guanylate kinase  GMPdATP | DATP + GMP ⇌ DADP + GDP | _c | 2.7.4.8 | ANiger1015_10754 or ANiger1015_10753 | -
DADK: Deoxyadenylate kinase | ATP ⇌ ADP + DADP | _c | 2.7.4.11, 2.7.4.13, 2.7.4.3 | ANiger1015_1954 or ANiger1015_5346 | -
NDPK8: Nucleoside-diphosphate kinase (ATP:dADP) | ATP + DADP ⇌ ADP + DATP | _c | 2.7.4.6 | ANiger1015_482 | -
DATCY: dATP:cytidine 5'-phosphotransferase | Cytidine + DATP → CMP + DADP + H+ | _c | 2.7.1.48 | ANiger1015_5471 or ANiger1015_8487 or ANiger1015_9990 | -
DATUP: dATP:uridine 5'-phosphotransferase | DATP + Uridine → DADP + H+ + UMP | _c | 2.7.1.48 | ANiger1015_5471 or ANiger1015_8487 or ANiger1015_9990 | -
NTD2: 5'-nucleotidase (UMP) | H2O + UMP → Phosphate + Uridine | _c | 3.1.3.5 | ANiger1015_10318 or ANiger1015_11398 | -
URIK1: Uridine kinase  ATPUridine | ATP + Uridine → ADP + H+ + UMP | _c | 2.7.1.213, 2.7.1.48 | ANiger1015_2686 | -
UMPK: UMP kinase | ATP + UMP ⇌ ADP + UDP | _c | 2.7.4.14, 2.7.4.22, 2.7.4.4 | ANiger1015_6330 or ANiger1015_10145 or ANiger1015_9233 | -
URIK2: Uridine kinase (GTP:Uridine) | GTP + Uridine → GDP + H+ + UMP | _c | 2.7.1.48 | ANiger1015_2686 | -
DCTUP: dCTP:uridine 5'-phosphotransferase | DCTP + Uridine → DCDP + H+ + UMP | _c | 2.7.1.48 | ANiger1015_5471 or ANiger1015_8487 or ANiger1015_9990 | -
NDPK7: Nucleoside-diphosphate kinase (ATP:dCDP) | ATP + DCDP ⇌ ADP + DCTP | _c | 2.7.4.6 | ANiger1015_482 | -
DCTPD: DCTP deaminase | DCTP + H+ + H2O → DUTP + Ammonium | _c | 3.5.4.13 | ANiger1015_6594 | -
DUTPDP: DUTP diphosphatase | DUTP + H2O → DUMP + H+ + Diphosphate | _c | 3.6.1.-, 3.6.1.23, 3.6.1.9 | ANiger1015_1974 | -
DCMPDA: DCMP deaminase | DCMP + H+ + H2O ⇌ DUMP + Ammonium | _c | 3.5.4.12 | ANiger1015_6594 | -
TMDS: Thymidylate synthase | DUMP + 5,10-Methylenetetrahydrofolate → 7,8-Dihydrofolate + DTMP | _c | 2.1.1.45 | ANiger1015_37 or ANiger1015_7816 or ANiger1015_7190 or ANiger1015_7190 or ANiger1015_1350 | -
DTMPK: DTMP kinase | ATP + DTMP ⇌ ADP + DTDP | _c | 2.7.4.12, 2.7.4.13, 2.7.4.9 | ANiger1015_4770 | -
NDPK4: Nucleoside-diphosphate kinase (ATP:dTDP) | ATP + DTDP ⇌ ADP + DTTP | _c | 2.7.4.6 | ANiger1015_482 | -
DTNH: dTTP nucleotidohydrolase | DTTP + H2O → DTDP + H+ + Phosphate | _c | - | ANiger1015_5878 | -
DTPH: dTDP phosphohydrolase | DTDP + H2O → DTMP + H+ + Phosphate | _c | 3.6.1, 3.6.1.5 | ANiger1015_5878 | -
DTTGY: dTTP:cytidine 5'-phosphotransferase | Cytidine + DTTP → CMP + DTDP + H+ | _c | 2.7.1.48 | ANiger1015_5471 or ANiger1015_8487 or ANiger1015_9990 | -
DTTUP: dTTP:uridine 5'-phosphotransferase | DTTP + Uridine → DTDP + H+ + UMP | _c | 2.7.1.48 | ANiger1015_5471 or ANiger1015_8487 or ANiger1015_9990 | -
URIDK2r: Uridylate kinase (dUMP) | ATP + DUMP ⇌ ADP + DUDP | _c | 2.7.4.13, 2.7.4.4, 2.7.4.9 | ANiger1015_1954 or ANiger1015_5346 or ANiger1015_1235 | -
NDPK6: Nucleoside-diphosphate kinase (ATP:dUDP) | ATP + DUDP ⇌ ADP + DUTP | _c | 2.7.4.6 | ANiger1015_482 | -
DUTCP: dUTP:cytidine 5'-phosphotransferase | Cytidine + DUTP → CMP + DUDP + H+ | _c | 2.7.1.48 | ANiger1015_5471 or ANiger1015_8487 or ANiger1015_9990 | -
DUTNH: dUTP nucleotidohydrolase | DUTP + H2O → DUMP + H+ + Diphosphate | _c | - | ANiger1015_1974 | -
DUTUP: dUTP:uridine 5'-phosphotransferase | DUTP + Uridine → DUDP + H+ + UMP | _c | 2.7.1.48 | ANiger1015_5471 or ANiger1015_8487 or ANiger1015_9990 | -
DCTCP: dCTP:cytidine 5'-phosphotransferase | Cytidine + DCTP → CMP + DCDP + H+ | _c | 2.7.1.48 | ANiger1015_5471 or ANiger1015_8487 or ANiger1015_9990 | -
DGTUP: dGTP:uridine 5'-phosphotransferase | DGTP + Uridine → DGDP + H+ + UMP | _c | 2.7.1.48 | ANiger1015_5471 or ANiger1015_8487 or ANiger1015_9990 | -
DGK1: Deoxyguanylate kinase (dGMP:ATP) | ATP ⇌ ADP + DGDP | _c | 2.7.4.12, 2.7.4.13, 2.7.4.8 | ANiger1015_10754 or ANiger1015_10753 | -
NDPK5: Nucleoside-diphosphate kinase (ATP:dGDP) | ATP + DGDP ⇌ ADP + DGTP | _c | 2.7.4.6 | ANiger1015_482 | -
DGTCY: dGTP:cytidine 5'-phosphotransferase | Cytidine + DGTP → CMP + DGDP + H+ | _c | 2.7.1.48 | ANiger1015_5471 or ANiger1015_8487 or ANiger1015_9990 | -
AGPOP: dGTP:pyruvate 2-O-phosphotransferase, cytosol | DGDP + H+ + Phosphoenolpyruvate → DGTP + Pyruvate | _c | 2.7.1.40 | ANiger1015_5257 | -
ITUP: ITP:uridine 5'-phosphotransferase | ITP + Uridine → H+ + IDP + UMP | _c | - | ANiger1015_5471 or ANiger1015_8487 | -
ADK4: Adentylate kinase (ITP) | AMP + ITP ⇌ ADP + IDP | _c | - | ANiger1015_5346 | -
NDPK9: Nucleoside diphosphate kinase  ATPIDP | ATP + IDP ⇌ ADP + ITP | _c | 2.7.4.6 | ANiger1015_482 | -
ITCY: ITP:cytidine 5'-phosphotransferase | Cytidine + ITP → CMP + H+ + IDP | _c | 2.7.1.48 | ANiger1015_6916 and ANiger1015_609 | -
IDPA: IDP-apyrase | H2O + IDP → H+ + IMP + Phosphate | _c | 3.6.1.5, 3.6.1.6, 3.6.1.64 | ANiger1015_5878 | -
NTD11: 5'-nucleotidase (IMP) | H2O + IMP → Inosine + Phosphate | _c | 3.1.3.5, 3.1.3.99 | ANiger1015_482 | -
UTUP: UTP:uridine 5'-phosphotransferase | Uridine + UTP → H+ + UDP + UMP | _c | 2.7.1.48 | ANiger1015_1235 or ANiger1015_4770 | -
PYNP2r: Pyrimidine-nucleoside phosphorylase (uracil) | Phosphate + Uridine ⇌ Alpha-D-Ribose 1-phosphate + Uracil | _c | 2.4.2.2, 2.4.2.3 | - | -
PUNP1: Purine-nucleoside phosphorylase (Adenosine) | Adenosine + Phosphate ⇌ Adenine + Alpha-D-Ribose 1-phosphate | _c | 2.4.2.1 | ANiger1015_3059 or ANiger1015_3059 | -
ADD: Adenine deaminase | Adenine + H+ + H2O → Hypoxanthine + Ammonium | _c | 3.5.4.2 | ANiger1015_3404 | -
PUNP6: Purine-nucleoside phosphorylase (Deoxyinosine) | Deoxyinosine + Phosphate ⇌ 2-Deoxy-D-ribose 1-phosphate + Hypoxanthine | _c | 2.4.2.1, 2.4.2.4 | ANiger1015_3908 | -
DURIPP: Deoxyuridine phosphorylase | Deoxyuridine + Phosphate ⇌ 2-Deoxy-D-ribose 1-phosphate + Uracil | _c | 2.4.2.1, 2.4.2.2, 2.4.2.3 | ANiger1015_3908 | -
PUNP2: Purine-nucleoside phosphorylase (Deoxyadenosine) | Deoxyadenosine + Phosphate ⇌ 2-Deoxy-D-ribose 1-phosphate + Adenine | _c | 2.4.2.1 | ANiger1015_3908 | -
PUNP4: Purine-nucleoside phosphorylase (Deoxyguanosine) | Deoxyguanosine + Phosphate ⇌ 2-Deoxy-D-ribose 1-phosphate + Guanine | _c | 2.4.2.1, 2.4.2.4 | ANiger1015_3908 | -
TMDPP: Thymidine phosphorylase | Phosphate + Thymidine ⇌ 2-Deoxy-D-ribose 1-phosphate + Thymine | _c | 2.4.2.2, 2.4.2.4 | ANiger1015_8623 or ANiger1015_8489 | -
GUAD: Guanine deaminase | Guanine + H+ + H2O → Ammonium + Xanthine | _c | 3.5.4.3 | ANiger1015_9322 | -
PUNP7: Purine-nucleoside phosphorylase (Xanthosine) | Phosphate + Xanthosine ⇌ Alpha-D-Ribose 1-phosphate + Xanthine | _c | 2.4.2.-, 2.4.2.1 | ANiger1015_3908 | -
PUNP3: Purine-nucleoside phosphorylase (Guanosine) | Guanosine + Phosphate ⇌ Guanine + Alpha-D-Ribose 1-phosphate | _c | 2.4.2.1, 2.4.2.15 | ANiger1015_3908 | -
GUAPRT: Guanine phosphoribosyltransferase | Guanine + 5-Phospho-alpha-D-ribose 1-diphosphate → GMP + Diphosphate | _c | 2.4.2.22, 2.4.2.7, 2.4.2.8 | ANiger1015_9330 | -
XPPT: Xanthine phosphoribosyltransferase | 5-Phospho-alpha-D-ribose 1-diphosphate + Xanthine → Diphosphate + Xanthosine 5'-phosphate | _c | 2.4.2.22, 2.4.2.8 | ANiger1015_9990 | -
GMPS: GMP synthase, cytosol | ATP + Ammonium + Xanthosine 5'-phosphate → AMP + GMP + 2 H+ + Diphosphate | _c | 6.3.5.2 | ANiger1015_6576 | -
ADPT: Adenine phosphoribosyltransferase | Adenine + 5-Phospho-alpha-D-ribose 1-diphosphate → AMP + Diphosphate | _c | 2.4.2.7, 2.4.2.8 | ANiger1015_603 or ANiger1015_3193 | -
UPPRT: Uracil phosphoribosyltransferase | 5-Phospho-alpha-D-ribose 1-diphosphate + Uracil → Diphosphate + UMP | _c | 2.4.2.9 | ANiger1015_1230 or ANiger1015_520 or ANiger1015_11599 or ANiger1015_7743 | -
YUMPS: YUMP synthetase | Alpha-D-Ribose 5-phosphate + Uracil ⇌ H2O + Pseudouridine 5 phosphate | _c | - | ANiger1015_6171 or ANiger1015_3313 or ANiger1015_1760 | -
ADK1: Adenylate kinase | AMP + ATP ⇌ 2 ADP | _c | 2.7.4.3 | ANiger1015_1954 or ANiger1015_5346 | -
ADK1m: Adenylate kinase  mitochondrial | AMP + ATP ⇌ 2 ADP | _m | 2.7.4.3 | ANiger1015_1954 or ANiger1015_5346 | -
ADK3: Adentylate kinase (GTP) | AMP + GTP ⇌ ADP + GDP | _c | 2.7.4.10, 2.7.4.4 | ANiger1015_5346 | -
ADK3m: Adentylate kinase  GTP | AMP + GTP ⇌ ADP + GDP | _m | 2.7.4.10, 2.7.4.4 | ANiger1015_1954 | -
ADNCYC: Adenylate cyclase | ATP → CAMP + Diphosphate | _c | 4.6.1.1 | ANiger1015_9330 or ANiger1015_9855 | -
PDE1: 3',5'-cyclic-nucleotide phosphodiesterase | CAMP + H2O → AMP + H+ | _c | 3.1.4.17, 3.1.4.53 | ANiger1015_591 or ANiger1015_937 | -
APN: adenosine 3',5'-phosphate 5'-nucleotidohydrolase | CAMP + H2O → AMP + H+ | _c | - | ANiger1015_1935 | -
ADNK1: Adenosine kinase | Adenosine + ATP → ADP + AMP + H+ | _c | 2.7.1.20, 2.7.1.74 | ANiger1015_6885 | -
AMPDA: Adenosine monophosphate deaminase | AMP + H+ + H2O → IMP + Ammonium | _c | 3.5.4.17, 3.5.4.6 | ANiger1015_8390 | -
AMPN: AMP nucleosidase | AMP + H2O → Adenine + Alpha-D-Ribose 5-phosphate | _c | 3.2.2.4 | ANiger1015_8390 | -
AP4AH: Ap4A hydrolase | P1,P4-Bis(5'-adenosyl) tetraphosphate + H2O ⇌ 2 ADP + 2 H+ | _c | 3.6.1.41 | ANiger1015_7689 | -
ASPCT: Aspartate carbamoyltransferase | L-Aspartate + Carbamoyl phosphate → N-Carbamoyl-L-aspartate + H+ + Phosphate | _c | 2.1.3.2 | ANiger1015_11350 or ANiger1015_6855 or ANiger1015_7497 | -
DHORTS: Dihydroorotase | (S)-Dihydroorotate + H2O ⇌ N-Carbamoyl-L-aspartate + H+ | _c | 3.5.2.3 | ANiger1015_2428 or ANiger1015_2428 | -
ATPH1: ATP diphosphohydrolase | ATP + 2 H2O → AMP + 2 H+ + 2 Phosphate | _c | 3.6.1.5 | ANiger1015_7915 | -
ATPM: ATP maintenance requirement | ATP + H2O → ADP + H+ + Phosphate | _c | 3.6.1.15, 3.6.1.3, 3.6.1.5 | - | -
CSND: Cytosine deaminase | Cytosine + H+ + H2O → Ammonium + Uracil | _c | 3.5.4.1 | ANiger1015_1919 or ANiger1015_586 or ANiger1015_10594 | -
DADA: Deoxyadenosine deaminase | Deoxyadenosine + H+ + H2O → Deoxyinosine + Ammonium | _c | 3.5.4.4 | ANiger1015_11259 or ANiger1015_11578 or ANiger1015_3404 | -
DCYTD: Deoxycytidine deaminase | Deoxycytidine + H+ + H2O → Deoxyuridine + Ammonium | _c | 3.5.4.5 | ANiger1015_838 or ANiger1015_8062 | -
DHORDi: Dihydoorotic acid dehydrogenase  irreversible | (S)-Dihydroorotate + O2 → Hydrogen peroxide + Orotate | _c | 1.3.99.11 | ANiger1015_5631 | -
ORPT: Orotate phosphoribosyltransferase | Orotidine 5'-phosphate + Diphosphate ⇌ Orotate + 5-Phospho-alpha-D-ribose 1-diphosphate | _c | 2.4.2.10 | ANiger1015_3344 or ANiger1015_8754 | -
GLUPRT: Glutamine phosphoribosyldiphosphate amidotransferase | L-Glutamine + H2O + 5-Phospho-alpha-D-ribose 1-diphosphate → L-Glutamate + Diphosphate + 5-Phospho-beta-D-ribosylamine | _c | 2.4.2.14 | ANiger1015_4067 or ANiger1015_4067 | -
PRAGSr: Phosphoribosylglycinamide synthase | ATP + Glycine + 5-Phospho-beta-D-ribosylamine ⇌ ADP + N1-(5-Phospho-D-ribosyl)glycinamide + H+ + Phosphate | _c | 6.3.4.13 | ANiger1015_591 or ANiger1015_937 | -
GARFT: Phosphoribosylglycinamide formyltransferase | 10-Formyltetrahydrofolate + N1-(5-Phospho-D-ribosyl)glycinamide → N2-Formyl-N1-(5-phospho-D-ribosyl)glycinamide + H+ + 5,6,7,8-Tetrahydrofolate | _c | 2.1.2.2 | ANiger1015_561 or ANiger1015_5616 | -
PRFGS: Phosphoribosylformylglycinamidine synthase | ATP + N2-Formyl-N1-(5-phospho-D-ribosyl)glycinamide + L-Glutamine + H2O → ADP + 2-(Formamido)-N1-(5-phospho-D-ribosyl)acetamidine + L-Glutamate + H+ + Phosphate | _c | 6.3.5.3 | ANiger1015_3956 | -
PRAIS: Phosphoribosylaminoimidazole synthase | ATP + 2-(Formamido)-N1-(5-phospho-D-ribosyl)acetamidine → ADP + 5-amino-1-(5-phospho-D-ribosyl)imidazole + 2 H+ + Phosphate | _c | 6.3.3.1 | ANiger1015_2226 | -
AIRCr: Phosphoribosylaminoimidazole carboxylase | 5-amino-1-(5-phospho-D-ribosyl)imidazole + CO2 ⇌ 5-amino-1-(5-phospho-D-ribosyl)imidazole-4-carboxylate + H+ | _c | 4.1.1.21 | ANiger1015_2226 | -
PRASCSi: Phosphoribosylaminoimidazolesuccinocarboxamide synthase | 5-amino-1-(5-phospho-D-ribosyl)imidazole-4-carboxylate + L-Aspartate + ATP ⇌ (S)-2-[5-Amino-1-(5-phospho-D-ribosyl)imidazole-4-carboxamido]succinate + ADP + H+ + Phosphate | _c | 6.3.2.6 | ANiger1015_2588 or ANiger1015_1194 | -
PRFGCL: phosphoribosylformylglycinamidine cyclo-ligase | ATP + 2-(Formamido)-N1-(5-phospho-D-ribosyl)acetamidine → ADP + 5-amino-1-(5-phospho-D-ribosyl)imidazole + Phosphate | _c | 6.3.3.1 | ANiger1015_2588 or ANiger1015_1194 | -
GTPH1: GTP diphosphohydrolase | GTP + 2 H2O → GMP + 2 H+ + 2 Phosphate | _c | 3.6.1.5 | ANiger1015_7915 | -
NDP1: Nucleoside diphosphatase  ADP | ADP + H2O → AMP + H+ + Phosphate | _c | 3.1.3, 3.1.3.2, 3.6.1.15 | ANiger1015_7915 | -
NDP3: Nucleoside diphosphatase  GDP | GDP + H2O → GMP + H+ + Phosphate | _c | 3.6.1.42, 3.6.1.5, 3.6.1.6 | ANiger1015_7915 | -
NDP3g: Nucleoside diphosphatase  GDP   Golgi | GDP + H2O → GMP + H+ + Phosphate | _g | 3.6.1.42, 3.6.1.5, 3.6.1.6 | ANiger1015_5878 | -
NDP7: Nucleoside diphosphatase  UDP | H2O + UDP → H+ + Phosphate + UMP | _c | 3.1.3.2, 3.6.1.5, 3.6.1.6 | ANiger1015_7915 | -
NDPK1: Nucleoside-diphosphate kinase (ATP:GDP) | ATP + GDP ⇌ ADP + GTP | _c | 2.7.4.6 | ANiger1015_9782 | -
NDPK2: Nucleoside-diphosphate kinase (ATP:UDP) | ATP + UDP ⇌ ADP + UTP | _c | 2.7.4.6 | ANiger1015_482 | -
CTPS1: CTP synthase  NH3 | ATP + Ammonium + UTP → ADP + CTP + 2 H+ + Phosphate | _c | 6.3.4.2 | ANiger1015_7947 | -
NDPK3: Nucleoside-diphosphate kinase (ATP:CDP) | ATP + CDP ⇌ ADP + CTP | _c | 2.7.4.6 | ANiger1015_482 | -
CTPH: CTP phosphohydrolase | CTP + H2O → CDP + H+ + Phosphate | _c | - | ANiger1015_5878 or ANiger1015_1235 | -
RNDR3: Ribonucleoside-diphosphate reductase (CDP) | CDP + Reduced thioredoxin → DCDP + H2O + Oxidized thioredoxin | _c | 1.17.4.1 | ANiger1015_1160 and ANiger1015_8479 | -
TRDR: Thioredoxin reductase (NADPH) | H+ + NADPH + Oxidized thioredoxin → NADP+ + Reduced thioredoxin | _c | 1.6.4.5, 1.8.1.9 | ANiger1015_11288 or ANiger1015_8974 or ANiger1015_9205 | -
RNDR1: Ribonucleoside-diphosphate reductase (ADP) | ADP + Reduced thioredoxin → DADP + H2O + Oxidized thioredoxin | _c | 1.17.4.1 | ANiger1015_591 or ANiger1015_937 | -
RNDR2: Ribonucleoside-diphosphate reductase (GDP) | GDP + Reduced thioredoxin → DGDP + H2O + Oxidized thioredoxin | _c | 1.17.4.1 | ANiger1015_1160 and ANiger1015_8479 | -
RNDR4: Ribonucleoside-diphosphate reductase (UDP) | Reduced thioredoxin + UDP → DUDP + H2O + Oxidized thioredoxin | _c | 1.17.4.1 | ANiger1015_1160 and ANiger1015_8479 | -
DAOTO: 2'-Deoxyadenosine 5'-diphosphate:oxidized-thioredoxin 2'-oxidoreductase | ADP + Reduced thioredoxin → DADP + H2O + Oxidized thioredoxin | _c | - | ANiger1015_8479 and ANiger1015_1160 | -
DCDT: 2'-Deoxycytidine diphosphate:oxidized-thioredoxin 2'-oxidoreductase | CDP + Reduced thioredoxin → DCDP + H2O + Oxidized thioredoxin | _c | - | ANiger1015_8479 and ANiger1015_1160 | -
DGOTO: 2'-Deoxyguanosine 5'-diphosphate:oxidized-thioredoxin 2'-oxidoreductase | GDP + Reduced thioredoxin → DGDP + H2O + Oxidized thioredoxin | _c | - | ANiger1015_8479 and ANiger1015_1160 | -
DUDT: 2'-Deoxyuridine 5'-diphosphate:oxidized-thioredoxin 2'-oxidoreductase | Reduced thioredoxin + UDP → DUDP + H2O + Oxidized thioredoxin | _c | - | ANiger1015_8479 and ANiger1015_1160 | -
CDPPH: CDP phosphohydrolase | CDP + H2O → CMP + H+ + Phosphate | _c | 3.6.1.5, 3.6.1.6 | ANiger1015_5878 | -
CTPS2: CTP synthase (glutamine) | ATP + L-Glutamine + H2O + UTP → ADP + CTP + L-Glutamate + 2 H+ + Phosphate | _c | 6.3.4.2 | ANiger1015_7947 | -
UTPH1: UTP diphosphohydrolase | 2 H2O + UTP → 2 H+ + 2 Phosphate + UMP | _c | 3.6.1.5 | ANiger1015_7915 | -
UTCY: UTP:cytidine 5'-phosphotransferase | Cytidine + UTP → CMP + H+ + UDP | _c | 2.7.1.48 | ANiger1015_2686 | -
UTPH: UTP phosphohydrolase | H2O + UTP → H+ + Phosphate + UDP | _c | - | ANiger1015_5878 | -
NTD4: 5'-nucleotidase (CMP) | CMP + H2O → Cytidine + Phosphate | _c | 3.1.3.5, 3.1.3.91 | ANiger1015_10318 or ANiger1015_11398 | -
CYTD: Cytidine deaminase | Cytidine + H+ + H2O → Ammonium + Uridine | _c | 3.5.4.5 | ANiger1015_838 or ANiger1015_8062 | -
CYTDK2: Cytidine kinase (GTP) | Cytidine + GTP → CMP + GDP + H+ | _c | 2.7.1.213, 2.7.1.48 | ANiger1015_9990 | -
ATCY: ATP:cytidine 5'-phosphotransferase | ATP + Cytidine → ADP + CMP + H+ | _c | - | ANiger1015_5471 or ANiger1015_8487 or ANiger1015_9990 | -
OMPDC: Orotidine-5'-phosphate decarboxylase | H+ + Orotidine 5'-phosphate → CO2 + UMP | _c | 4.1.1.23 | ANiger1015_2714 or ANiger1015_9186 | -
RNDR1n: Ribonucleoside diphosphate reductase  nuclear | ADP + Reduced thioredoxin → DADP + H2O + Oxidized thioredoxin | _n | 1.17.4.1 | ANiger1015_1160 and ANiger1015_8479 | -
RNDR2n: Ribonucleoside diphosphate reductase  GDP   nuclear | GDP + Reduced thioredoxin → DGDP + H2O + Oxidized thioredoxin | _n | 1.17.4.1 | ANiger1015_1160 and ANiger1015_8479 | -
RNDR3n: Ribonucleoside diphosphate reductase  CDP   nuclear | CDP + Reduced thioredoxin → DCDP + H2O + Oxidized thioredoxin | _n | 1.17.4.1 | ANiger1015_1160 and ANiger1015_8479 | -
RNDR4n: Ribonucleoside diphosphate reductase  UDP   nuclear | Reduced thioredoxin + UDP → DUDP + H2O + Oxidized thioredoxin | _n | 1.17.4.1 | ANiger1015_1160 and ANiger1015_8479 | -
URIDK2rn: Uridylate kinase  dUMP   nuclear | ATP + DUMP ⇌ ADP + DUDP | _n | 2.7.4.13, 2.7.4.4, 2.7.4.9 | ANiger1015_4419 or ANiger1015_6990 | -
TRDRm: Thioredoxin reductase  NADPH | H+ + NADPH + Oxidized thioredoxin → NADP+ + Reduced thioredoxin | _m | 1.6.4.5, 1.8.1.9 | ANiger1015_11288 or ANiger1015_8974 or ANiger1015_9205 | -
UMPKn: UMP kinase  nuclear | ATP + UMP ⇌ ADP + UDP | _n | 2.7.4.14, 2.7.4.22, 2.7.4.4 | ANiger1015_11533 or ANiger1015_7460 or ANiger1015_8872 or ANiger1015_4637 or ANiger1015_6737 or ANiger1015_1251 or ANiger1015_2947 or ANiger1015_9745 | -
AASPm: ATP:adenylylsulfate 3'-phosphotransferase, mitochondria | ATP + Adenosine 5'-phosphosulfate → ADP + H+ + 3'-Phosphoadenylyl sulfate | _m | 2.7.1.25 | ANiger1015_10051 | -
ADNKm: adenosine kinase, mitochondria | Adenosine + ATP → ADP + AMP + H+ | _m | - | ANiger1015_6885 | -
AGPOPm: dGTP:pyruvate 2-O-phosphotransferase, mitochondria | 2 H+ + Phosphoenolpyruvate + dGDP → Pyruvate + dGTP | _m | 2.7.1.40 | ANiger1015_5257 | -
ARDP: ADP-ribose diphosphatase | H2O + ADPribose → AMP + 2 H+ + Alpha-D-Ribose 5-phosphate | _c | - | ANiger1015_8178 | -
ATCDm: ATP:CDP phosphotransferase, mitochondria | ATP + CDP → ADP + CTP | _m | - | ANiger1015_482 | -
ATDAMm: ATP:dAMP phosphotransferase, mitochondria | ATP + dAMP → ADP + dADP | _m | 2.7.4.11, 2.7.4.13, 2.7.4.3 | ANiger1015_1954 or ANiger1015_5346 | -
DAPOP: dATP:pyruvate 2-O-phosphotransferase | H+ + Phosphoenolpyruvate + dADP → Pyruvate + dATP | _m | 2.7.1.40 | ANiger1015_5257 | -
NDPKm: nucleoside-diphosphate kinase, mitochondria | ATP + dADP → ADP + dATP | _m | - | ANiger1015_482 | -
ATDCDm: ATP:dCDP phosphotransferase, mitochondria | ATP + dCDP → ADP + dCTP | _m | - | ANiger1015_482 | -
ATDGDm: ATP:dGDP phosphotransferase, mitochondria | ATP + H+ + dGDP → ADP + dGTP | _m | 2.7.4.6 | ANiger1015_482 | -
ATDTDm: ATP:dTDP phosphotransferase, mitochondria | ATP + dTDP → ADP + dTTP | _m | - | ANiger1015_482 | -
ATDUDm: ATP:dUDP phosphotransferase, mitochondria | ATP + dUDP → ADP + dUTP | _m | - | ANiger1015_482 | -
ATNAH: (S)(+)-allantoin amidohydrolase | H+ + H2O + Allantoin → Allantoate | _m | 3.5.2.5 | ANiger1015_886 | -
ATPPHm: ATP phosphohydrolase, mitochondria | ATP + H2O → ADP + H+ + Phosphate | _m | 3.6.1.15, 3.6.1.3, 3.6.1.5 | ANiger1015_7785 and ANiger1015_5878 and ANiger1015_10792 and ANiger1015_581 and ANiger1015_7915 and ANiger1015_11636 and ANiger1015_5529 | -
ATUDm: ATP:UDP phosphotransferase, mitochondria | ATP + UDP → ADP + UTP | _m | - | ANiger1015_482 | -
DCMAH: dCMP aminohydrolase | DCMP + H+ + H2O → DUMP + Ammonium | _c | - | ANiger1015_586 or ANiger1015_1919 | -
G6PDA: D-glucosamine-6-phosphate aminohydrolase (ketol isomerizing) | D-Glucosamine 6-phosphate + H2O ⇌ Ammonium + beta-D-Fructose 6-phosphate | _c | 3.5.99.6 | ANiger1015_7815 | -
GMPS(glu)m: GMP synthase (glutamine-hydrolysing), mitochondria | ATP + H2O + L-Glutamine + Xanthosine 5'-phosphate → AMP + L-Glutamate + 4 H+ + Diphosphate + GMP | _m | - | ANiger1015_6576 | -
GMPSm: GMP synthase, mitochondria | ATP + Ammonium + Xanthosine 5'-phosphate → AMP + 4 H+ + Diphosphate + GMP | _m | 6.3.5.2 | ANiger1015_6576 | -
GTPA: GTP-apyrase | GTP + H2O → GDP + H+ + Phosphate | _c | - | ANiger1015_5878 | -
GTPOP: GTP:pyruvate 2-O-phosphotransferase, Cytosol | GDP + H+ + Phosphoenolpyruvate → GTP + Pyruvate | _c | - | ANiger1015_5257 | -
GTPOPm: GTP:pyruvate 2-O-phosphotransferase, mitochondria | GDP + 2 H+ + Phosphoenolpyruvate → GTP + Pyruvate | _m | 2.7.1.40 | ANiger1015_4327 | -
GUAC: guanylate cyclase | GTP → H+ + Diphosphate + 3',5'-Cyclic GMP | _c | 4.6.1.1, 4.6.1.2 | ANiger1015_5257 | -
GCPN: Guanosine 3',5'-cyclic phosphate 5'-nucleotidohydrolase | H2O + 3',5'-Cyclic GMP → GMP | _c | 3.1.4.17, 3.1.4.35 | ANiger1015_2619 or ANiger1015_1935 | -
PDE4: 3',5'-cyclic-nucleotide phosphodiesterase | H2O + 3',5'-Cyclic GMP → GMP + H+ | _c | 3.1.4.17, 3.1.4.35 | ANiger1015_1935 | -
HCGALm: hydrogen-carbonate:L-glutamine amido-ligase, mitochondria | 2 ATP + H2O + Bicarbonate + L-Glutamine → 2 ADP + L-Glutamate + 2 H+ + Phosphate + Carbamoyl phosphate | _m | 6.3.5.5 | ANiger1015_3936 | -
ASPCTm: aspartate carbamoyltransferase, mitochondria | L-Aspartate + Carbamoyl phosphate → Phosphate + N-Carbamoyl-L-aspartate | _m | 2.1.3.2 | ANiger1015_11350 or ANiger1015_6855 or ANiger1015_7497 | -
DHR: dihydroorotase | N-Carbamoyl-L-aspartate ⇌ H+ + H2O + (S)-Dihydroorotate | _m | 3.5.2.3 | ANiger1015_2428 or ANiger1015_2428 | -
DHROm: dihydroorotate oxidase, mitochondria | H+ + O2 + (S)-Dihydroorotate ⇌ Hydrogen peroxide + Orotate | _m | 1.3.99.11 | ANiger1015_5631 | -
UA4E: UDP-L-arabinose 4-epimerase | UDP-D-xylose ⇌ UDP-L-arabinose | _c | 5.1.3.5 | - | -
UAD: UDP-L-arabinose degradation | H2O + UDP-L-arabinose → L-Arabinose + H+ + UDP | _c | - | - | -
UDPGALOR: UDP-D-galactose:NAD+ 6-oxidoreductase | H2O + 2 NAD+ + UDPgalactose → 3 H+ + 2 NADH + UDP-D-galacturonate | _c | 1.1.1.- | ANiger1015_2532 or ANiger1015_793 or ANiger1015_8921 or ANiger1015_539 or ANiger1015_8428 or ANiger1015_4126 or ANiger1015_5892 or ANiger1015_7537 or ANiger1015_584 or ANiger1015_8428 or ANiger1015_415 or ANiger1015_3658 | -
g1ppCv: L-galactose 1-phosphate phosphatase | H2O + gal1p-L ⇌ Phosphate + gal-L | _c | - | - | -
galdhCv: L-galactose dehydrogenase | NAD+ + gal-L ⇌ H+ + NADH + gal14l-L | _c | - | ANiger1015_1251 or ANiger1015_9745 | -
gal14ldhCv: L-galactono-1,4-lactone dehydrogenase | gal14l-L [_c] + 2 ficytc [_c] ⇌ 3 H+ [_c] + 2 focytc [_c] + L-Ascorbate [_x] | several | - | - | -
PDE2: 3  5  cyclic nucleotide phosphodiesterase | H2O + 3 5 Cyclic dAMP → H+ | _c | 3.1.4.17 | ANiger1015_1935 | -
PDE3: 3  5  cyclic nucleotide phosphodiesterase | H2O + 3 5 Cyclic IMP → H+ + IMP | _c | - | ANiger1015_1935 | -
PDE5: 3  5  cyclic nucleotide phosphodiesterase | H2O + 3 5 Cyclic CMP → CMP + H+ | _c | - | ANiger1015_1935 | -
ADK4m: Adentylate kinase  ITP   mitochondrial | AMP + ITP ⇌ ADP + IDP | _m | - | ANiger1015_1954 | -
ATIDm: ATP:IDP phosphotransferase, mitochondria | ATP + IDP → ADP + ITP | _m | - | ANiger1015_482 | -

Genes: ANiger1015_11578, ANiger1015_11259, ANiger1015_3404, ANiger1015_1954, ANiger1015_5346, ANiger1015_9330, ANiger1015_9855, ANiger1015_6885, ANiger1015_603, ANiger1015_3193, ANiger1015_1819, ANiger1015_572, ANiger1015_2694, ANiger1015_858, ANiger1015_2226, ANiger1015_8390, ANiger1015_7689, ANiger1015_11350, ANiger1015_6855, ANiger1015_7497, ANiger1015_7915, ANiger1015_1919, ANiger1015_586, ANiger1015_10594, ANiger1015_7947, ANiger1015_838, ANiger1015_8062, ANiger1015_9990, ANiger1015_6594, ANiger1015_10754, ANiger1015_10753, ANiger1015_5631, ANiger1015_2428, ANiger1015_4770, ANiger1015_3908, ANiger1015_1974, ANiger1015_561, ANiger1015_5616, ANiger1015_4067, ANiger1015_6576, ANiger1015_9322, ANiger1015_2532, ANiger1015_2092, ANiger1015_673, ANiger1015_178, ANiger1015_5878, ANiger1015_9782, ANiger1015_482, ANiger1015_10318, ANiger1015_11398, ANiger1015_2714, ANiger1015_9186, ANiger1015_3344, ANiger1015_8754, ANiger1015_591, ANiger1015_937, ANiger1015_2588, ANiger1015_1194, ANiger1015_3956, ANiger1015_3059, ANiger1015_1160, ANiger1015_8479, ANiger1015_8623, ANiger1015_8489, ANiger1015_37, ANiger1015_7816, ANiger1015_7190, ANiger1015_1350, ANiger1015_11288, ANiger1015_8974, ANiger1015_9205, ANiger1015_6330, ANiger1015_10145, ANiger1015_9233, ANiger1015_11533, ANiger1015_7460, ANiger1015_8872, ANiger1015_4637, ANiger1015_6737, ANiger1015_1251, ANiger1015_2947, ANiger1015_9745, ANiger1015_1230, ANiger1015_520, ANiger1015_11599, ANiger1015_7743, ANiger1015_1235, ANiger1015_4419, ANiger1015_6990, ANiger1015_2686, ANiger1015_6171, ANiger1015_3313, ANiger1015_1760, ANiger1015_10051, ANiger1015_5257, ANiger1015_1935, ANiger1015_8178, ANiger1015_5471, ANiger1015_8487, ANiger1015_886, ANiger1015_7785, ANiger1015_10792, ANiger1015_581, ANiger1015_11636, ANiger1015_5529, ANiger1015_7815, ANiger1015_2619, ANiger1015_4327, ANiger1015_3936, ANiger1015_6916, ANiger1015_609, ANiger1015_793, ANiger1015_8921, ANiger1015_539, ANiger1015_8428, ANiger1015_4126, ANiger1015_5892, ANiger1015_7537, ANiger1015_584, ANiger1015_415, ANiger1015_3658